A KEGG organism pathway
Organism: Pseudomonas aeruginosa PAO581 (Prokaryotes > Bacteria > other Gammaproteobacteria > Pseudomonas)
The steps and any description are KEGG's general ones. This genome's genes are matched to them by orthology.

Reaction sequence 1
(1) Betaine => N,N-Dimethylglycine. Betaine + NADH + H+ + Oxygen <=> N,N-Dimethylglycine + NAD+ + Formaldehyde + H2O (R13016, EC 1.14.13.251). Catalysed by glycine betaine monooxygenase A: M801_5461; glycine betaine monooxygenase B: M801_5463.
(2) N,N-Dimethylglycine => Sarcosine. N,N-Dimethylglycine + 2 Oxidized ferredoxin + H2O <=> Sarcosine + Formaldehyde + 2 Reduced ferredoxin + 2 H+ (R13028, EC 1.5.7.3). Catalysed by N,N-dimethylglycine/sarcosine dehydrogenase: M801_5448; N,N-dimethylglycine/sarcosine dehydrogenase ferredoxin subunit: M801_5449; N,N-dimethylglycine/sarcosine catabolism electron transfer flavoprotein subunit alpha: M801_5450; N,N-dimethylglycine/sarcosine catabolism electron transfer flavoprotein subunit beta: M801_5451.
(3) Sarcosine => Glycine. Sarcosine + H2O + Oxygen <=> Glycine + Formaldehyde + Hydrogen peroxide (R00610, EC 1.5.3.1). Catalysed by sarcosine oxidase, subunit alpha: M801_5469; sarcosine oxidase, subunit beta: M801_5467; sarcosine oxidase, subunit delta: soxD (M801_5468); sarcosine oxidase, subunit gamma: soxG (M801_5470). Alternatively: Sarcosine + Tetrahydrofolate + Oxygen <=> Glycine + 5,10-Methylenetetrahydrofolate + Hydrogen peroxide (R12967, EC 1.5.3.24). Catalysed by sarcosine oxidase, subunit alpha: M801_5469; sarcosine oxidase, subunit beta: M801_5467; sarcosine oxidase, subunit delta: soxD; sarcosine oxidase, subunit gamma: soxG. Alternatively: Sarcosine + 2 Oxidized ferredoxin + H2O <=> Glycine + Formaldehyde + 2 Reduced ferredoxin + 2 H+ (R13029, EC 1.5.7.3). Catalysed by N,N-dimethylglycine/sarcosine dehydrogenase: M801_5448; N,N-dimethylglycine/sarcosine dehydrogenase ferredoxin subunit: M801_5449; N,N-dimethylglycine/sarcosine catabolism electron transfer flavoprotein subunit alpha: M801_5450; N,N-dimethylglycine/sarcosine catabolism electron transfer flavoprotein subunit beta: M801_5451.
(4) Glycine <=> L-Serine. 5,10-Methylenetetrahydrofolate + Glycine + H2O <=> Tetrahydrofolate + L-Serine (R00945, EC 2.1.2.1). Catalysed by glycine hydroxymethyltransferase: glyA2 (M801_4619), M801_5466.
(5) L-Serine => Pyruvate. L-Serine <=> Pyruvate + Ammonia (R00220, EC 4.3.1.17, 4.3.1.19). Catalysed by L-serine dehydratase: M801_5429; threonine dehydratase: ilvA (M801_339), ilvA (M801_1365), M801_878.

Reaction sequence 2
(1) L-Aspartate => 4-Phospho-L-aspartate. ATP + L-Aspartate <=> ADP + 4-Phospho-L-aspartate (R00480, EC 2.7.2.4). Catalysed by aspartate kinase: M801_932.
(2) 4-Phospho-L-aspartate => L-Aspartate 4-semialdehyde. L-Aspartate 4-semialdehyde + Orthophosphate + NADP+ <=> 4-Phospho-L-aspartate + NADPH + H+ (R02291, EC 1.2.1.11). Catalysed by aspartate-semialdehyde dehydrogenase: asd (M801_3091).
(3) L-Aspartate 4-semialdehyde <=> L-Homoserine. L-Homoserine + NAD+ <=> L-Aspartate 4-semialdehyde + NADH + H+ (R01773, EC 1.1.1.3). Catalysed by homoserine dehydrogenase: M801_3725. Alternatively: L-Homoserine + NADP+ <=> L-Aspartate 4-semialdehyde + NADPH + H+ (R01775, EC 1.1.1.3). Catalysed by homoserine dehydrogenase: M801_3725.
(4) L-Homoserine => O-Phospho-L-homoserine. ATP + L-Homoserine <=> ADP + O-Phospho-L-homoserine (R01771, EC 2.7.1.39). Catalysed by phosphoserine / homoserine phosphotransferase: thrH (M801_1804); homoserine kinase type II: thrB (M801_5547).
(5) O-Phospho-L-homoserine => L-Threonine. O-Phospho-L-homoserine + H2O <=> L-Threonine + Orthophosphate (R01466, EC 4.2.3.1). Catalysed by threonine synthase: thrC (M801_3724).

Reaction sequence 3
(1) 3-Phospho-D-glycerate <=> 3-Phosphonooxypyruvate. 3-Phospho-D-glycerate + NAD+ <=> 3-Phosphonooxypyruvate + NADH + H+ (R01513, EC 1.1.1.95). Catalysed by D-3-phosphoglycerate dehydrogenase / 2-oxoglutarate reductase: M801_324.
(2) 3-Phosphonooxypyruvate <=> O-Phospho-L-serine. O-Phospho-L-serine + 2-Oxoglutarate <=> 3-Phosphonooxypyruvate + L-Glutamate (R04173, EC 2.6.1.52). Catalysed by phosphoserine aminotransferase: serC (M801_3143).
(3) O-Phospho-L-serine => L-Serine. O-Phospho-L-serine + H2O <=> L-Serine + Orthophosphate (R00582, EC 3.1.3.3). Catalysed by phosphoserine phosphatase: serB (M801_4997); phosphoserine / homoserine phosphotransferase: thrH.

Reaction sequence 4
(1) Choline => Betaine aldehyde. Choline + Acceptor <=> Betaine aldehyde + Reduced acceptor (R01025, EC 1.1.99.1). Catalysed by choline dehydrogenase: betA (M801_5422).
(2) Betaine aldehyde => Betaine. Betaine aldehyde + NAD+ + H2O <=> Betaine + NADH + 2 H+ (R02565, EC 1.2.1.8). Catalysed by betaine-aldehyde dehydrogenase: betB (M801_5423). Alternatively: Betaine aldehyde + NADP+ + H2O <=> Betaine + NADPH + 2 H+ (R02566, EC 1.2.1.8). Catalysed by betaine-aldehyde dehydrogenase: betB.

Reaction sequence 5
(1) Glycine + Lipoylprotein <=> [Protein]-S8-aminomethyldihydrolipoyllysine + CO2 (R03425, EC 1.4.4.2). Catalysed by glycine cleavage system P protein (glycine dehydrogenase): gcvP (M801_5256).
(2) [Protein]-S8-aminomethyldihydrolipoyllysine + Tetrahydrofolate <=> Dihydrolipoylprotein + 5,10-Methylenetetrahydrofolate + Ammonia (R04125, EC 2.1.2.10). Catalysed by glycine cleavage system T protein (aminomethyltransferase): gcvT (M801_5258).
(3) Dihydrolipoylprotein => Lipoylprotein. Dihydrolipoylprotein + NAD+ <=> Lipoylprotein + NADH + H+ (R03815, EC 1.8.1.4). Catalysed by dihydrolipoyl dehydrogenase: lpdA (M801_2322), lpdA (M801_4863), lpdA (M801_1631).
(4) From the substrate of step 2: Glycine + Tetrahydrofolate => Ammonia + 5,10-Methylenetetrahydrofolate. Glycine + Tetrahydrofolate + NAD+ <=> 5,10-Methylenetetrahydrofolate + Ammonia + CO2 + NADH + H+ (R01221, EC 1.4.1.27). Catalysed by glycine cleavage system P protein (glycine dehydrogenase): gcvP; dihydrolipoyl dehydrogenase: lpdA; glycine cleavage system T protein (aminomethyltransferase): gcvT; glycine cleavage system H protein: gcvH (M801_5257), M801_4827.

Reaction sequence 6
(1) L-Serine + L-Homocysteine => L-Cystathionine. L-Serine + L-Homocysteine <=> L-Cystathionine + H2O (R01290, EC 4.2.1.22). Catalysed by cystathionine beta-synthase: M801_410.
(2) L-Cystathionine <=> L-Cysteine. L-Cystathionine + H2O <=> L-Cysteine + Ammonia + 2-Oxobutanoate (R01001, EC 4.4.1.1). Catalysed by cystathionine gamma-lyase: metC (M801_411).

Further reactions
- L-Threonine <=> Glycine. L-Threonine <=> Glycine + Acetaldehyde (R00751, EC 4.1.2.48). Catalysed by threonine aldolase: ltaE (M801_5464), M801_930.
- Aminoacetone => Methylglyoxal. Aminoacetone + H2O + Oxygen <=> Methylglyoxal + Ammonia + Hydrogen peroxide (R02529, EC 1.4.3.4). Catalysed by monoamine oxidase: M801_432.
- Glycine <=> L-Allothreonine. L-Allothreonine <=> Glycine + Acetaldehyde (R06171, EC 4.1.2.48). Catalysed by threonine aldolase: ltaE, M801_930.
- L-Threonine => 2-Oxobutanoate. L-Threonine <=> 2-Oxobutanoate + Ammonia (R00996, EC 4.3.1.19). Catalysed by threonine dehydratase: ilvA, M801_878.
- D-Serine <=> Pyruvate. D-Serine <=> Pyruvate + Ammonia (R00221, EC 4.3.1.18). Catalysed by D-serine dehydratase: dsdA (M801_3341).
- L-Serine => L-Cysteine. L-Serine + Hydrogen sulfide <=> L-Cysteine + H2O (R00891, EC 4.2.1.22). Catalysed by cystathionine beta-synthase: M801_410.
- L-Serine => Phosphatidylserine. CDP-diacylglycerol + L-Serine <=> CMP + Phosphatidylserine (R01800, EC 2.7.8.8). Catalysed by CDP-diacylglycerol---serine O-phosphatidyltransferase: pssA (M801_4721).
- L-Serine => L-Tryptophan. L-Serine + Indoleglycerol phosphate <=> L-Tryptophan + D-Glyceraldehyde 3-phosphate + H2O (R02722, EC 4.2.1.20). Catalysed by tryptophan synthase alpha chain: trpA (M801_36); tryptophan synthase beta chain: trpB (M801_37).
- D-Glycerate <=> Hydroxypyruvate. D-Glycerate + NAD+ <=> Hydroxypyruvate + NADH + H+ (R01388, EC 1.1.1.29, 1.1.1.81). Catalysed by glycerate dehydrogenase: M801_4644; glyoxylate/hydroxypyruvate/2-ketogluconate reductase: M801_3891.
- D-Glycerate <=> Hydroxypyruvate. D-Glycerate + NADP+ <=> Hydroxypyruvate + NADPH + H+ (R01392, EC 1.1.1.79, 1.1.1.81). Catalysed by glyoxylate/hydroxypyruvate/2-ketogluconate reductase: M801_3891.
- D-Glycerate => 2-Phospho-D-glycerate. D-Glycerate + ATP <=> 2-Phospho-D-glycerate + ADP (R08572, EC 2.7.1.165). Catalysed by glycerate 2-kinase: M801_1089; glycerate 2-kinase: M801_1540.
- 2-Phospho-D-glycerate <=> 3-Phospho-D-glycerate (R01518, EC 5.4.2.12). Catalysed by 2,3-bisphosphoglycerate-independent phosphoglycerate mutase: gpmI (M801_5169).

The pathway described above: Glycine, serine and threonine metabolism - Pseudomonas aeruginosa PAO581
KEGG pathway paeo00260
Class: Metabolism > Amino acid metabolism

Modules complete in this genome
- Serine biosynthesis, glycerate-3P => serine (M00020)
- Cysteine biosynthesis, homocysteine + serine => cysteine (M00338)
- Threonine biosynthesis, aspartate => homoserine => threonine (M00018)
- Betaine biosynthesis, choline => betaine (M00555)
- Glycine cleavage system (M00621)
- Betaine degradation, bacteria, betaine => pyruvate (M00975)
